One subsystem of MegaModel for ASV01255;seqs=8684;samples=88 from 1 members (ModelSEED/MicrobiomeNotebooks), a genome-scale metabolic model of an organism or community that the file does not name: 15 reactions and 3 genes.
The model file names no subsystems; reactions are grouped by the subsystem or pathway that their identifiers have in BiGG, VMH, KEGG or MetaCyc, so a group may be only a fragment of its pathway.

- L-alanyl-L-aspartate + H2O ⇌ L-alanine + L-aspartate in the cytosol. Hydrolysis of L-alanyl-L-aspartate (EC 3.4.11.23), encoded by NSB1T_RS23910 or NSB1T_RS22110 or NSB1T_RS27310.
- L-alanyl-L-glutamine + H2O ⇌ L-alanine + L-glutamine in the cytosol. Hydrolysis of L-alanyl-L-glutamine (EC 3.4.11.23), encoded by NSB1T_RS23910 or NSB1T_RS27310 or NSB1T_RS22110.
- L-alanyl-L-glutamate + H2O ⇌ L-alanine + L-glutamate in the cytosol. Hydrolysis of L-alanyl-L-glutamate (EC 3.4.11.23), encoded by NSB1T_RS23910 or NSB1T_RS27310 or NSB1T_RS22110.
- L-alanylglycine + H2O ⇌ L-alanine + Glycine in the cytosol. Hydrolysis of L-alanylglycine (EC 3.4.11.23), encoded by NSB1T_RS23910 or NSB1T_RS27310 or NSB1T_RS22110.
- L-alanyl-L-histidine + H2O ⇌ L-histidine + L-alanine in the cytosol. Hydrolysis of L-alanyl-L-histidine (EC 3.4.11.23), encoded by NSB1T_RS23910 or NSB1T_RS27310 or NSB1T_RS22110.
- L-alanyl-L-leucine + H2O ⇌ L-leucine + L-alanine in the cytosol. Hydrolysis of L-alanyl-L-leucine (EC 3.4.11.23), encoded by NSB1T_RS23910 or NSB1T_RS27310 or NSB1T_RS22110.
- L-alanyl-L-threonine + H2O ⇌ L-threonine + L-alanine in the cytosol. Hydrolysis of L-alanyl-L-threonine (EC 3.4.11.23), encoded by NSB1T_RS23910 or NSB1T_RS22110 or NSB1T_RS27310.
- L-methionyl-L-alanine + H2O ⇌ L-alanine + L-methionine in the cytosol. Hydrolysis of L-methionyl-L-alanine (EC 3.4.11.23), encoded by NSB1T_RS23910 or NSB1T_RS27310 or NSB1T_RS22110.
- Glycyl-L-methionine + H2O ⇌ Glycine + L-methionine in the cytosol. Hydrolysis of Glycyl-L-methionine (EC 3.4.11.23), encoded by NSB1T_RS23910 or NSB1T_RS22110 or NSB1T_RS27310.
- Glycyl-L-asparagine + H2O ⇌ L-asparagine + Glycine in the cytosol. Hydrolysis of Glycyl-L-asparagine (EC 3.4.11.23), encoded by NSB1T_RS23910 or NSB1T_RS22110 or NSB1T_RS27310.
- Glycyl-L-aspartate + H2O ⇌ L-aspartate + Glycine in the cytosol. Hydrolysis of Glycyl-L-aspartate (EC 3.4.11.23), encoded by NSB1T_RS23910 or NSB1T_RS22110 or NSB1T_RS27310.
- Glycyl-L-glutamine + H2O ⇌ L-glutamine + Glycine in the cytosol. Hydrolysis of Glycyl-L-glutamine (EC 3.4.11.23), encoded by NSB1T_RS23910 or NSB1T_RS22110 or NSB1T_RS27310.
- Glycyl-L-glutamate + H2O ⇌ L-glutamate + Glycine in the cytosol. Hydrolysis of Glycyl-L-glutamate (EC 3.4.11.23), encoded by NSB1T_RS23910 or NSB1T_RS22110 or NSB1T_RS27310.
- Glycyl-L-tyrosine + H2O ⇌ L-tyrosine + Glycine in the cytosol. Hydrolysis of Glycyl-L-tyrosine (EC 3.4.11.23), encoded by NSB1T_RS23910 or NSB1T_RS27310 or NSB1T_RS22110.
- Gly-Cys + H2O → L-cysteine + Glycine in the cytosol. Gly-Cys aminopeptidase, encoded by NSB1T_RS23910 or NSB1T_RS22110 or NSB1T_RS27310.

Subsystem: Peptide metabolism